Methionine Metabolism in an organism or community that the file does not name
Subsystem of SRR9221912.asm1 (Gibbons-Lab/2021_microbiome_course_data), a genome-scale metabolic model of an organism or community that the file does not name. It holds 14 reactions and 12 genes.
The model file names no subsystems; reactions are grouped by the subsystem or pathway that their identifiers have in BiGG, VMH, KEGG or MetaCyc, so a group may be only a fragment of its pathway.

- 1,2-Dihydroxy-5-(methylthio)pent-1-en-3-one + O2 -> 4-Methylthio-2-oxobutanoate + Formate + H+ in the cytosol. Acireductone dioxygenase (EC 1.13.11.54), no gene assigned.
- 4-Methylthio-2-oxobutanoate + L-Glutamate <-> 2-Oxoglutarate + H+ + L-Methionine in the cytosol. Methionine transaminase (EC 2.6.1.5, 2.6.1.57), encoded by k141_47_388.
- ATP + H2O + L-Methionine -> S-Adenosyl-L-methionine + Phosphate + Diphosphate in the cytosol. Methionine adenosyltransferase (EC 2.5.1.6), encoded by k141_47_424.
- S-Adenosyl-L-methionine + L-Homocysteine -> S-Adenosyl-L-homocysteine + H+ + L-Methionine in the cytosol. Homocysteine S-methyltransferase (EC 2.1.1.10), encoded by k141_12_55 or k141_36_12.
- S-Adenosyl-L-homocysteine + H2O -> Adenine + S-Ribosyl-L-homocysteine in the cytosol. S-adenosylhomocysteine nucleosidase (EC 3.2.2.9), encoded by k141_47_203.
- S-Adenosyl-L-homocysteine + H2O <-> Adenosine + L-Homocysteine in the cytosol. Adenosylhomocysteinase (EC 3.3.1.1), encoded by k141_47_502.
- L-Homocysteine + L-Serine -> L-Cystathionine + H2O in the cytosol. Cystathionine beta synthase (EC 4.2.1.22), encoded by k141_28_5.
- L-Cystathionine + H2O -> L-Homocysteine + Ammonium + Pyruvate in the cytosol. Cystathionine b-lyase (EC 4.4.1.8), encoded by k141_36_39 or k141_40_65.
- 5-Methyltetrahydrofolate + L-Homocysteine -> H+ + L-Methionine + 5,6,7,8-Tetrahydrofolate in the cytosol. Methionine synthase (EC 2.1.1.13), encoded by k141_36_12.
- L-Homocysteine + 5 Methyltetrahydropteroyltri L glutamate C25H36N8O12 <-> Tetrahydropteroyltri L glutamate C24H34N8O12 + L-Methionine in the cytosol. MS_1, encoded by k141_13_23.
- Acetyl-CoA + L-Homoserine -> O Acetyl L homoserine + CoA in the cytosol. Homoserine O trans acetylase (EC 2.3.1.31), encoded by k141_49_136.
- O Acetyl L homoserine + Methanethiol -> Acetate + H+ + L-Methionine in the cytosol. O acetylhomoserine  thiol  lyase (EC 2.5.1.49), encoded by k141_28_5.
- L-Methionine Sulfoxide + Reduced thioredoxin -> H2O + L-Methionine + Oxidized thioredoxin in the cytosol. L-methionine-S-oxide reductase (EC 1.8.4.13, 1.8.4.14), encoded by k141_28_261.
- L-methionine-R-sulfoxide + Reduced thioredoxin -> H2O + L-Methionine + Oxidized thioredoxin in the cytosol. L-methionine-R-sulfoxide reductase (EC 1.8.4.14), encoded by k141_28_261.

Genes: k141_47_203, k141_47_502, k141_28_5, k141_47_388, k141_36_39, k141_40_65, k141_12_55, k141_36_12, k141_49_136, k141_47_424, k141_28_261, k141_13_23